Eubacterium rectale (franciscozorrilla/Chalmers-iGEM2018): Cell Envelope Biosynthesis
Organism: an organism or community that the file does not name
8 reactions.

- ADP-D-glycero-D-manno-heptose => ADP-L-glycero-D-manno-heptose in the c_ere. ADP-D-glycero-D-manno-heptose epimerase, no gene assigned.
- H+ + Malonyl-[acyl-carrier protein] => Acetyl-ACP + CO2 in the c_ere. Malonyl-ACP decarboxylase, no gene assigned.
- Acetyl-ACP + CoA <=> acyl carrier protein + Acetyl-CoA in the c_ere. Acetyl-CoA ACP transacylase, no gene assigned.
- Acetyl-CoA + H+ + Malonyl-[acyl-carrier protein] => Acetoacetyl-ACP + CO2 + CoA in the c_ere. beta-ketoacyl-ACP synthase (2), no gene assigned.
- Acetyl-ACP + H+ + Malonyl-[acyl-carrier protein] => acyl carrier protein + Acetoacetyl-ACP + CO2 in the c_ere. beta-ketoacyl-ACP synthase, no gene assigned.
- D-Glucosamine 1-phosphate <=> D-Glucosamine 6-phosphate in the c_ere. phosphoglucosamine mutase, no gene assigned.
- UDP-N-acetyl-D-glucosamine + Undecaprenyl-diphospho-N-acetylmuramoyl-L-alanyl-D-glutamyl-meso-2,6-diaminopimeloyl-D-alanyl-D-alanine => H+ + Undecaprenyl-diphospho-N-acetylmuramoyl-(N-acetylglucosamine)-L-ala-D-glu-meso-2,6-diaminopimeloyl-D-ala-D-ala + UDP in the c_ere. UDP-N-acetylglucosamine-N-acetylmuramyl-(pentapeptide)pyrophosphoryl-undecaprenol N-acetylglucosamine transferase, no gene assigned.
- H+ + NADPH + UDP-N-acetyl-3-O-(1-carboxyvinyl)-D-glucosamine => NADP+ + UDP-N-acetylmuramate in the c_ere. UDP-N-acetylenolpyruvoylglucosamine reductase (EC 1.1.1.158), no gene assigned.